Organism: Homo sapiens
Category: Metabolic

## Description
A triglyceride (TG, triacylglycerol, TAG, or triacylglyceride) is an ester derived from glycerol and three fatty acids. Triglycerides are the main constituents of body fat in humans and other animals, as well as vegetable fat. They are also present in the blood to enable the bidirectional transference of adipose fat and blood glucose from the liver, and are a major component of human skin oils. (Wikipedia) De novo biosynthesis of triglycerides is also known as the phosphatidic acid pathway, and it is mainly associated with the liver and adipose tissue. All membrane-localized enzymes are coloured dark green in the image. First, dihydroxyacetone phosphate (or glycerone phosphate) from glycolysis is used by the cytosolic enzyme glycerol-3-phosphate dehydrogenase [NAD(+)] to synthesize sn-glycerol 3-phosphate. Second, the mitochondrial outer membrane enzyme glycerol-3-phosphate acyltransferase esterifies an acyl-group to the sn-1 position of sn-glycerol 3-phosphate to form 1-acyl-sn-glycerol 3-phosphate (lysophosphatidic acid or LPA). The next three steps are localized to the endoplasmic reticulum membrane. The enzyme 1-acyl-sn-glycerol-3-phosphate acyltransferase converts LPA into phosphatidic acid (1,2-diacyl-sn-glycerol 3-phosphate) by esterifying an acyl-group to the sn-2 position of the glycerol backbone. Next, magnesium-dependent phosphatidate phosphatase catalyzes the conversion of phosphatidic acid into diacylglycerol. Last, the enzyme diacylglycerol O-acyltransferase synthesizes triacylglycerol from diacylglycerol and a fatty acyl-CoA.

## Steps
1. NADH + Dihydroxyacetone phosphate + Hydrogen Ion => NAD + Glycerol 3-phosphate; enzyme: Glycerol-3-phosphate dehydrogenase [NAD(+)], cytoplasmic (GPD1)
2. gamma-Linolenoyl-CoA + Glycerol 3-phosphate => Coenzyme A + LPA(18:3(6Z,9Z,12Z)/0:0); enzyme: Glycerol-3-phosphate acyltransferase 1, mitochondrial (GPAM)
3. LPA(18:3(6Z,9Z,12Z)/0:0) + Myristoleoyl-CoA => Coenzyme A + PA(18:3(6Z,9Z,12Z)/14:1(9Z)); enzyme: 1-acyl-sn-glycerol-3-phosphate acyltransferase alpha (AGPAT1)
4. Water + PA(18:3(6Z,9Z,12Z)/14:1(9Z)) => DG(18:3(6Z,9Z,12Z)/14:1(9Z)/0:0) + Phosphate; enzyme: Phosphatidate phosphatase LPIN1 (LPIN1)
5. Clupanodonoyl-CoA + DG(18:3(6Z,9Z,12Z)/14:1(9Z)/0:0) => Coenzyme A + TG(18:3(6Z,9Z,12Z)/14:1(9Z)/22:5(7Z,10Z,13Z,16Z,19Z)); enzyme: Diacylglycerol O-acyltransferase 1 (DGAT1)

## Linked pathways
Glycolysis via Dihydroxyacetone phosphate

## Proteins
Glycerol-3-phosphate acyltransferase 1, mitochondrial (GPAM, Q9HCL2); Glycerol-3-phosphate dehydrogenase [NAD(+)], cytoplasmic (GPD1, P21695); 1-acyl-sn-glycerol-3-phosphate acyltransferase alpha (AGPAT1, Q99943); Diacylglycerol O-acyltransferase 1 (DGAT1, O75907); Phosphatidate phosphatase LPIN1 (LPIN1, Q14693)

## Metabolites
Clupanodonoyl-CoA; Coenzyme A; DG(18:3(6Z,9Z,12Z)/14:1(9Z)/0:0); Dihydroxyacetone phosphate; Glycerol 3-phosphate; Hydrogen Ion; LPA(18:3(6Z,9Z,12Z)/0:0); Myristoleoyl-CoA; NAD; NADH; PA(18:3(6Z,9Z,12Z)/14:1(9Z)); Phosphate; TG(18:3(6Z,9Z,12Z)/14:1(9Z)/22:5(7Z,10Z,13Z,16Z,19Z)); Water; gamma-Linolenoyl-CoA

## References
PMID 18238778, PMID 21873652, PMID 16214399, PMID 8944226, PMID 24549054, PMID 7772607, PMID 14702039, PMID 17974005

Pathway: De Novo Triacylglycerol Biosynthesis TG(18:3(6Z,9Z,12Z)/14:1(9Z)/22:5(7Z,10Z,13Z,16Z,19Z)) (SMP0024510, PW025385)